# Cardiolipin Biosynthesis CL(i-14:0/i-13:0/i-20:0/i-18:0) (SMP0062232, PW063184)

Organism: Homo sapiens
Category: Disease

## Reactions and transport
1. NADH + Dihydroxyacetone phosphate + Hydrogen Ion => NAD + Glycerol 3-phosphate; catalyst: Glycerol-3-phosphate dehydrogenase [NAD(+)], cytoplasmic (GPD1)
2. Isotetradecanoyl-CoA + Glycerol 3-phosphate => Coenzyme A + LPA(i-14:0/0:0); catalyst: Glycerol-3-phosphate acyltransferase 1, mitochondrial (GPAM)
3. LPA(i-14:0/0:0) + Isotridecanoyl-CoA => PA(i-14:0/i-13:0) + Coenzyme A; catalyst: 1-acyl-sn-glycerol-3-phosphate acyltransferase epsilon (AGPAT5)
4. PA(i-14:0/i-13:0) + Cytidine triphosphate => CDP-DG(i-14:0/i-13:0) + Pyrophosphate; catalyst: Phosphatidate cytidylyltransferase 2 (CDS2); EC 2.7.7.41
5. CDP-DG(i-14:0/i-13:0) + Glycerol 3-phosphate => Cytidine monophosphate + PGP(i-14:0/i-13:0); catalyst: CDP-diacylglycerol--glycerol-3-phosphate 3-phosphatidyltransferase, mitochondrial (PGS1); EC 2.7.8.5
6. Water + PGP(i-14:0/i-13:0) => PG(i-14:0/i-13:0) + Phosphate; catalyst: Phosphatidylglycerophosphatase and protein-tyrosine phosphatase 1 (PTPMT1)
7. PG(i-14:0/i-13:0) + CDP-DG(i-20:0/i-18:0) => Cytidine monophosphate + CL(i-14:0/i-13:0/i-20:0/i-18:0); catalyst: Cardiolipin synthase (CRLS1)

## Linked pathways
Glycolysis via Dihydroxyacetone phosphate

## Proteins
Phosphatidate cytidylyltransferase 2 (CDS2, O95674); Cardiolipin synthase (CRLS1, Q9UJA2); CDP-diacylglycerol--glycerol-3-phosphate 3-phosphatidyltransferase, mitochondrial (PGS1, Q32NB8); Glycerol-3-phosphate acyltransferase 1, mitochondrial (GPAM, Q9HCL2); Glycerol-3-phosphate dehydrogenase [NAD(+)], cytoplasmic (GPD1, P21695); Phosphatidylglycerophosphatase and protein-tyrosine phosphatase 1 (PTPMT1, Q8WUK0); 1-acyl-sn-glycerol-3-phosphate acyltransferase epsilon (AGPAT5, Q9NUQ2)

## Metabolites
CDP-DG(i-14:0/i-13:0); CDP-DG(i-20:0/i-18:0); CL(i-14:0/i-13:0/i-20:0/i-18:0); Coenzyme A; Cytidine monophosphate; Cytidine triphosphate; Dihydroxyacetone phosphate; Glycerol 3-phosphate; Hydrogen Ion; Isotetradecanoyl-CoA; Isotridecanoyl-CoA; LPA(i-14:0/0:0); NAD; NADH; PA(i-14:0/i-13:0); PG(i-14:0/i-13:0); PGP(i-14:0/i-13:0); Phosphate; Pyrophosphate; Water

## Summary
Cardiolipin (CL) is an important component of the inner mitochondrial membrane where it constitutes about 20% of the total lipid composition. It is essential for the optimal function of numerous enzymes that are involved in mitochondrial energy metabolism. (Wikipedia) Cardiolipin biosynthesis occurs mainly in the mitochondria, but there also exists an alternative synthesis route for CDP-diacylglycerol that takes place in the endoplasmic reticulum. This second route may supplement this pathway. All membrane-localized enzymes are coloured dark green in the image. First, dihydroxyacetone phosphate (or glycerone phosphate) from glycolysis is used by the cytosolic enzyme glycerol-3-phosphate dehydrogenase [NAD(+)] to synthesize sn-glycerol 3-phosphate. Second, the mitochondrial outer membrane enzyme glycerol-3-phosphate acyltransferase esterifies an acyl-group to the sn-1 position of sn-glycerol 3-phosphate to form 1-acyl-sn-glycerol 3-phosphate (lysophosphatidic acid or LPA). Third, the enzyme 1-acyl-sn-glycerol-3-phosphate acyltransferase converts LPA into phosphatidic acid (PA or 1,2-diacyl-sn-glycerol 3-phosphate) by esterifying an acyl-group to the sn-2 position of the glycerol backbone. PA is then transferred to the inner mitochondrial membrane to continue cardiolipin synthesis. Fourth, magnesium-dependent phosphatidate cytidylyltransferase catalyzes the conversion of PA into CDP-diacylglycerol. Fifth, CDP-diacylglycerol--glycerol-3-phosphate 3-phosphatidyltransferase synthesizes phosphatidylglycerophosphate (PGP). Sixth, phosphatidylglycerophosphatase and protein-tyrosine phosphatase dephosphorylates PGP to form phosphatidylglycerol (PG). Last, cardiolipin synthase catalyzes the synthesis of cardiolipin by transferring a phosphatidyl group from a second CDP-diacylglycerol to PG. It requires a divalent metal cation cofactor. Newly synthesized cardiolipins undergo remodeling, a process carried out by the enzyme tafazzin. A mutated tafazzin gene disrupts this post-synthetic remodeling and causes Barth syndrome (BTHS), an X-linked human disease (PMID: 16973164). BTHS patients seem to lack acyl specificity and consequently, many potential cardiolipin species can exist (PMID: 16226238).

## References
PMID 16678169, PMID 21173190, PMID 22409430, PMID 18238778, PMID 16460752, PMID 24549054, PMID 7772607, PMID 14702039, PMID 17974005